iJO1366 (benit005/ADI_pathway): Threonine and Lysine Metabolism
Organism: Escherichia coli str. K-12 substr. MG1655
19 reactions and 20 genes.
The model file names no subsystems; reactions are grouped by the subsystem or pathway that their identifiers have in BiGG, VMH, KEGG or MetaCyc, so a group may be only a fragment of its pathway.

1. Aspartate kinase (ASPK), EC 2.7.2.4
   L-Aspartate + ATP <=> 4-Phospho-L-aspartate + ADP  (cytosol)
   Genes: thrA or metL or lysC
   Rhea 23779, 23777; KEGG R00480; MetaNetX MNXR96085

2. Aspartate-semialdehyde dehydrogenase (ASAD), EC 1.2.1.11
   L-Aspartate 4-semialdehyde + NADP+ + Phosphate <=> 4-Phospho-L-aspartate + H+ + NADPH  (cytosol)
   Genes: asd
   Rhea 24285, 24284; KEGG R02291; MetaNetX MNXR96039

3. L-allo-threonine dehydrogenase (ATHRDHr), EC 1.1.1.381
   L-Allo-threonine + NADP+ <=> L-2-Amino-3-oxobutanoate + H+ + NADPH  (cytosol)
   Genes: ydfG
   Rhea 30057, 30058; KEGG R10851; MetaNetX MNXR96121

4. L-2-amino-3-oxobutanoate decarboxylation (spontaneous) (AOBUTDs), EC 1.1.1.381
   L-2-Amino-3-oxobutanoate + H+ => Aminoacetone + CO2  (cytosol)
   Genes: none (spontaneous)
   Rhea 25654, 25655; KEGG R03758; MetaNetX MNXR95851

5. Aminopropanol dehydrogenase reversible (APPLDHr), EC 2.3.1.37, 1.1.1.75
   Aminoacetone + H+ + NADH <=> 1-Aminopropan-2-ol + NAD+  (cytosol)
   Genes: gldA
   Rhea 16520, 16519; KEGG R03759; MetaNetX MNXR95894

6. Homoserine dehydrogenase (NADPH) (HSDy), EC 1.1.1.3
   L-Homoserine + NADP+ <=> L-Aspartate 4-semialdehyde + H+ + NADPH  (cytosol)
   Genes: metL or thrA
   Rhea 15761, 15764; KEGG R01775; MetaNetX MNXR100734

7. Dihydrodipicolinate synthase (DHDPS)
   L-Aspartate 4-semialdehyde + Pyruvate => 2,3-Dihydrodipicolinate + 2 H2O + H+  (cytosol)
   Genes: dapA
   Rhea 14846, 14848; MetaNetX MNXR125801

8. Dihydrodipicolinate reductase (NADPH) (DHDPRy), EC 1.3.1.26
   2,3-Dihydrodipicolinate + H+ + NADPH => NADP+ + 2,3,4,5-Tetrahydrodipicolinate  (cytosol)
   Genes: dapB
   MetaNetX MNXR134418

9. Tetrahydrodipicolinate succinylase (THDPS), EC 2.3.1.117
   H2O + Succinyl-CoA + 2,3,4,5-Tetrahydrodipicolinate => CoA + N-Succinyl-2-L-amino-6-oxoheptanedioate  (cytosol)
   Genes: dapD
   Rhea 17325, 17327; KEGG R04365; MetaNetX MNXR104806

10. Succinyldiaminopimelate transaminase (SDPTA), EC 2.6.1.17
   2-Oxoglutarate + N-Succinyl-LL-2,6-diaminoheptanedioate <=> L-Glutamate + N-Succinyl-2-L-amino-6-oxoheptanedioate  (cytosol)
   Genes: argD
   Rhea 11960, 11961; KEGG R04475; MetaNetX MNXR104301

11. Homoserine kinase (HSK), EC 2.7.1.39
   ATP + L-Homoserine => ADP + H+ + O-Phospho-L-homoserine  (cytosol)
   Genes: thrB
   Rhea 13985, 13987; KEGG R01771; MetaNetX MNXR100737

12. Threonine synthase (THRS), EC 4.2.3.1
   H2O + O-Phospho-L-homoserine => Phosphate + L-Threonine  (cytosol)
   Genes: thrC
   Rhea 10842, 10841; KEGG R01466; MetaNetX MNXR104846

13. Threonine aldolase (THRA), EC 4.1.2.5, 4.1.2.48
   L-Threonine => Acetaldehyde + Glycine  (cytosol)
   Genes: glyA or ltaE
   Rhea 19625, 19626; KEGG R00751; MetaNetX MNXR104833

14. Succinyl-diaminopimelate desuccinylase (SDPDS), EC 3.5.1.18
   H2O + N-Succinyl-LL-2,6-diaminoheptanedioate => LL-2,6-Diaminoheptanedioate + Succinate  (cytosol)
   Genes: dapE
   Rhea 22611, 22608; KEGG R02734; MetaNetX MNXR104300

15. Diaminopimelate epimerase (DAPE), EC 5.1.1.7
   LL-2,6-Diaminoheptanedioate <=> Meso-2,6-Diaminoheptanedioate  (cytosol)
   Genes: dapF
   Rhea 15396, 15395; KEGG R02735; MetaNetX MNXR97143

16. Diaminopimelate decarboxylase (DAPDC), EC 4.1.1.20
   Meso-2,6-Diaminoheptanedioate + H+ => CO2 + L-Lysine  (cytosol)
   Genes: lysA
   Rhea 15101, 15104; KEGG R00451; MetaNetX MNXR97141

17. Lysine decarboxylase (LYSDC), EC 4.1.1.18
   H+ + L-Lysine => 1,5-Diaminopentane + CO2  (cytosol)
   Genes: ldcC or cadA
   Rhea 22353, 22354; KEGG R00462; MetaNetX MNXR101256

18. Phospho-L-threonine phosphatase (periplasmic) (PTHRpp), EC 3.1.3
   H2O + L-Threonine O-3-phosphate => Phosphate + L-Threonine  (periplasm)
   Genes: aphA
   Rhea 30582, 30580; MetaNetX MNXR103332

19. L-allo-Threonine Aldolase (THRA2)
   L-Allo-threonine => Acetaldehyde + Glycine  (cytosol)
   Genes: glyA or ltaE